AGORA2 Campylobacter coli 1098: Sulfur metabolism
Organism: Campylobacter coli 1098
8 reactions and 8 genes.

- S-Alkyl-L-cysteine S-oxide <-> 2-aminoacrylic acid + Alkyl sulfenate in the cytosol. S-Alkyl-L-cysteine S-oxide alkyl-sulfenate-lyase, encoded by WP_002807514.1 or CCO23_RS00860.
- 2 Aryl thiol + Hydroperoxide <-> H2O + alcohol + Oxidized thiol-containing reductant (R-S-S-R) in the cytosol. thiol-containing-reductant:hydroperoxide oxidoreductase, encoded by WP_002807042.1.
- Acetoacetate + Coenzyme M + NADP+ <-> CO2 + NADPH + 2-(2-Oxopropylthio)ethanesulfonate in the cytosol. 2-mercaptoethanesulfonate,acetoacetate:NADP+ oxidoreductase, encoded by WP_002778630.1.
- phosphate + Sulfoacetaldehyde -> Acetyl phosphate + H+ + Sulfite in the cytosol. Sulfoacetaldehyde acetyltransferase (EC 2.3.3.15), encoded by CCO23_RS03435.
- AMP + FAD + 2 H+ + Sulfite <-> 5-adenylyl sulfate(2-) + FADH2 in the cytosol. AMP,sulfite:(FAD) oxidoreductase (EC 1.8.99.2), no gene assigned.
- 5 H+ + 3 NADPH + Sulfite -> 3 H2O + Hydrogen sulfide + 3 NADP+ in the cytosol. sulfite reductase (NADPH2) (EC 1.8.1.2), no gene assigned.
- 2 Reduced glutathione + thiosulfate(2-) <-> Oxidized glutathione + Hydrogen sulfide + Sulfite in the cytosol. Thiosulfate thiol sulfurtransferase, encoded by CCO23_RS03670.
- H+ + NADPH + Oxidized thioredoxin <-> NADP+ + Reduced thioredoxin in the cytosol. Thioredoxin reductase (EC 1.8.1.9), encoded by CCO23_RS05315 or CCO23_RS07610.

Genes: WP_002807514.1, CCO23_RS00860, WP_002807042.1, WP_002778630.1, CCO23_RS03435, CCO23_RS05315, CCO23_RS07610, CCO23_RS03670